Pathway: Fructose and mannose metabolism - Francisella tularensis subsp. tularensis TIGB03
KEGG pathway ftg00051
Organism: Francisella tularensis subsp. tularensis TIGB03 (Prokaryotes > Bacteria > other Gammaproteobacteria > Francisella)
The steps and any description are KEGG's general ones. This genome's genes are matched to them by orthology.
Class: Metabolism > Carbohydrate metabolism

[GDP-Man biosynthesis, Man => GDP-Man (module M01015, partly present)]
(1) D-Mannose => D-Mannose 6-phosphate. Reaction R01326. No gene is listed for this step.
(2) D-Mannose 6-phosphate <=> D-Mannose 1-phosphate (R01818, EC 5.4.2.8). Catalysed by phosphomannomutase: manB (FTU_1466).
(3) D-Mannose 1-phosphate => GDP-mannose. GTP + D-Mannose 1-phosphate <=> Diphosphate + GDP-mannose (R00885, EC 2.7.7.13). Catalysed by mannose-1-phosphate guanylyltransferase: manC (FTU_1467).

[Further reactions]
* D-Fructose => D-Fructose 6-phosphate. ATP + D-Fructose <=> ADP + D-Fructose 6-phosphate (R00760, EC 2.7.1.4). Catalysed by fructokinase: cscK (FTU_1357).
* D-Fructose 1,6-bisphosphate => D-Fructose 6-phosphate. D-Fructose 1,6-bisphosphate + H2O <=> D-Fructose 6-phosphate + Orthophosphate (R00762, EC 3.1.3.11). Catalysed by fructose-1,6-bisphosphatase II: glpX (FTU_1637).
* D-Fructose 1,6-bisphosphate <=> D-Glyceraldehyde 3-phosphate. D-Fructose 1,6-bisphosphate <=> Glycerone phosphate + D-Glyceraldehyde 3-phosphate (R01068, EC 4.1.2.13). Catalysed by fructose-bisphosphate aldolase, class II: fbaB (FTU_1389).
* D-Glyceraldehyde 3-phosphate <=> Glycerone phosphate (R01015, EC 5.3.1.1). Catalysed by triosephosphate isomerase (TIM): tpiA (FTU_0076).
* D-Fructose 1-phosphate <=> Glycerone phosphate + D-Glyceraldehyde (R02568, EC 4.1.2.13). Catalysed by fructose-bisphosphate aldolase, class II: fbaB.
